A KEGG organism pathway
Organism: Alligator mississippiensis (American alligator) (Eukaryotes > Animals > Reptiles > Crocodylia)
Projected from a reference pathway through KEGG orthologs, so not all of it need apply to this organism.

[Reaction sequence 1 (genes listed for only part of it)]
Step 1: UDP-N-acetyl-alpha-D-glucosamine => N-Acetyl-D-mannosamine. UDP-N-acetyl-alpha-D-glucosamine + H2O <=> N-Acetyl-D-mannosamine + UDP (R00414, EC 3.2.1.183). Catalysed by bifunctional UDP-N-acetylglucosamine 2-epimerase / N-acetylmannosamine kinase: GNE (102560703).
Step 2: N-Acetyl-D-mannosamine => N-Acetyl-D-mannosamine 6-phosphate. ATP + N-Acetyl-D-mannosamine <=> ADP + N-Acetyl-D-mannosamine 6-phosphate (R02705, EC 2.7.1.60). Catalysed by bifunctional UDP-N-acetylglucosamine 2-epimerase / N-acetylmannosamine kinase: GNE.
Step 3: N-Acetyl-D-mannosamine 6-phosphate => N-Acetylneuraminate 9-phosphate. N-Acetylneuraminate 9-phosphate + Orthophosphate <=> N-Acetyl-D-mannosamine 6-phosphate + Phosphoenolpyruvate + H2O (R04435, EC 2.5.1.56, 2.5.1.57). Catalysed by sialic acid synthase: NANS (102562418).
Step 4: N-Acetylneuraminate 9-phosphate => N-Acetylneuraminate. N-Acetylneuraminate 9-phosphate + H2O <=> N-Acetylneuraminate + Orthophosphate (R01805, EC 3.1.3.29). Catalysed by N-acylneuraminate-9-phosphatase: NANP (102560484).
Step 5: N-Acetylneuraminate <=> CMP-N-acetylneuraminate. CTP + N-Acetylneuraminate <=> Diphosphate + CMP-N-acetylneuraminate (R01117, EC 2.7.7.43). Catalysed by N-acylneuraminate/3-deoxy-D-glycero-D-galacto-nononate cytidylyltransferase: CMAS (102572771).
Step 6: CMP-N-acetylneuraminate <=> CMP-N-glycoloylneuraminate. Reaction R01115. No gene is listed for this step.

[Reaction sequence 2]
Step 1: D-Fructose 6-phosphate => D-Glucosamine 6-phosphate. L-Glutamine + D-Fructose 6-phosphate <=> L-Glutamate + D-Glucosamine 6-phosphate (R00768, EC 2.6.1.16). Catalysed by glutamine---fructose-6-phosphate transaminase (isomerizing): GFPT1 (102567220), GFPT2 (102570397).
Step 2: D-Glucosamine 6-phosphate => N-Acetyl-D-glucosamine 6-phosphate. Acetyl-CoA + D-Glucosamine 6-phosphate <=> CoA + N-Acetyl-D-glucosamine 6-phosphate (R02058, EC 2.3.1.4). Catalysed by glucosamine-phosphate N-acetyltransferase: GNPNAT1 (102574793).
Step 3: N-Acetyl-D-glucosamine 6-phosphate <=> N-Acetyl-alpha-D-glucosamine 1-phosphate (R08193, EC 5.4.2.3). Catalysed by phosphoacetylglucosamine mutase: PGM3 (102557838).
Step 4: N-Acetyl-alpha-D-glucosamine 1-phosphate => UDP-N-acetyl-alpha-D-glucosamine. UTP + N-Acetyl-alpha-D-glucosamine 1-phosphate <=> Diphosphate + UDP-N-acetyl-alpha-D-glucosamine (R00416, EC 2.7.7.23). Catalysed by UDP-N-acetylglucosamine/UDP-N-acetylgalactosamine diphosphorylase: UAP1 (102570941), UAP1L1 (106737208).

[Reaction sequence 3]
Step 1: alpha-D-Glucose => alpha-D-Glucose 6-phosphate. ATP + alpha-D-Glucose <=> ADP + alpha-D-Glucose 6-phosphate (R01786, EC 2.7.1.1, 2.7.1.2). Catalysed by hexokinase: 102564916, HK1 (102569961), HK3 (102570194), HKDC1 (106736965); glucokinase: GCK (102558588).
Step 2: alpha-D-Glucose 6-phosphate => D-Glucose 1-phosphate. D-Glucose 1-phosphate <=> alpha-D-Glucose 6-phosphate (R00959, EC 5.4.2.2). Catalysed by phosphoglucomutase: PGM1 (102568676); phosphoglucomutase / phosphopentomutase: PGM2 (102563207).
Step 3: D-Glucose 1-phosphate => UDP-glucose. UTP + D-Glucose 1-phosphate <=> Diphosphate + UDP-glucose (R00289, EC 2.7.7.9). Catalysed by UTP--glucose-1-phosphate uridylyltransferase: UGP2 (102566296).

[Reaction sequence 4]
Step 1: D-Mannose => D-Mannose 6-phosphate. ATP + D-Mannose <=> ADP + D-Mannose 6-phosphate (R01326, EC 2.7.1.1). Catalysed by hexokinase: 102564916, HK1, HK3, HKDC1.
Step 2: D-Mannose 6-phosphate <=> D-Mannose 1-phosphate (R01818, EC 5.4.2.8). Catalysed by phosphomannomutase: PMM1 (102558305), PMM2 (102565326).
Step 3: D-Mannose 1-phosphate => GDP-mannose. GTP + D-Mannose 1-phosphate <=> Diphosphate + GDP-mannose (R00885, EC 2.7.7.13). Catalysed by mannose-1-phosphate guanylyltransferase: GMPPA (102565764), GMPPB (102576406).

[Reaction sequence 5]
Step 1: alpha-D-Galactose => alpha-D-Galactose 1-phosphate. ATP + alpha-D-Galactose <=> ADP + alpha-D-Galactose 1-phosphate (R01092, EC 2.7.1.6). Catalysed by galactokinase: GALK1 (102562576).
Step 2: alpha-D-Galactose 1-phosphate => UDP-alpha-D-galactose. UDP-glucose + alpha-D-Galactose 1-phosphate <=> D-Glucose 1-phosphate + UDP-alpha-D-galactose (R00955, EC 2.7.7.12). Catalysed by UDPglucose--hexose-1-phosphate uridylyltransferase: GALT (102570762).

[Reaction sequence 6]
Step 1: GDP-mannose => GDP-4-dehydro-6-deoxy-D-mannose. GDP-mannose <=> GDP-4-dehydro-6-deoxy-D-mannose + H2O (R00888, EC 4.2.1.47). Catalysed by GDPmannose 4,6-dehydratase: GMDS (102570876).
Step 2: GDP-4-dehydro-6-deoxy-D-mannose => GDP-L-fucose. GDP-L-fucose + NADP+ <=> GDP-4-dehydro-6-deoxy-D-mannose + NADPH + H+ (R05692, EC 1.1.1.271). Catalysed by GDP-L-fucose synthase: GFUS (102573671).

[Reaction sequence 7]
Step 1: L-Fucose => L-Fucose 1-phosphate. ATP + L-Fucose <=> ADP + L-Fucose 1-phosphate (R03161, EC 2.7.1.52). Catalysed by fucokinase: FCSK (102572043).
Step 2: L-Fucose 1-phosphate => GDP-L-fucose. GTP + L-Fucose 1-phosphate <=> Diphosphate + GDP-L-fucose (R01951, EC 2.7.7.30). Catalysed by fucose-1-phosphate guanylyltransferase: FPGT (102572405).

[Reaction sequence 8 (genes listed for only part of it)]
Step 1: UDP-glucose => UDP-glucuronate. UDP-glucose + H2O + 2 NAD+ <=> UDP-glucuronate + 2 NADH + 2 H+ (R00286, EC 1.1.1.22). Catalysed by UDPglucose 6-dehydrogenase: UGDH (102573704).
Step 2: UDP-glucuronate => UDP-D-xylose. UDP-glucuronate <=> UDP-D-xylose + CO2 (R01384, EC 4.1.1.35). Catalysed by UDP-glucuronate decarboxylase: UXS1 (102560319).
Step 3: UDP-D-xylose <=> UDP-L-arabinose. Reaction R01473. No gene is listed for this step.

[Further reactions]
  dTDP-glucose => dTDP-4-oxo-6-deoxy-D-glucose. dTDP-glucose <=> dTDP-4-oxo-6-deoxy-D-glucose + H2O (R06513, EC 4.2.1.46). Catalysed by dTDP-glucose 4,6-dehydratase: TGDS (102571504).
  D-Fructose 6-phosphate <=> D-Mannose 6-phosphate. D-Mannose 6-phosphate <=> D-Fructose 6-phosphate (R00772, EC 5.3.1.8). Catalysed by mannose-6-phosphate isomerase: MPI (102561768).
  N-Acetyl-alpha-D-galactosamine 1-phosphate => UDP-N-acetyl-D-galactosamine. UTP + N-Acetyl-alpha-D-galactosamine 1-phosphate <=> Diphosphate + UDP-N-acetyl-D-galactosamine (R10183, EC 2.7.7.83). Catalysed by UDP-N-acetylglucosamine/UDP-N-acetylgalactosamine diphosphorylase: UAP1, UAP1L1.
  D-Mannose 6-phosphate => 3-Deoxy-D-glycero-D-galacto-non-2-ulopyranosonate 9-phosphate. Phosphoenolpyruvate + D-Mannose 6-phosphate + H2O <=> 3-Deoxy-D-glycero-D-galacto-non-2-ulopyranosonate 9-phosphate + Orthophosphate (R11439, EC 2.5.1.132). Catalysed by sialic acid synthase: NANS.
  3-Deoxy-D-glycero-D-galacto-non-2-ulopyranosonate => CMP-3-deoxy-D-glycero-D-galacto-non-2-ulopyranosonate. CTP + 3-Deoxy-D-glycero-D-galacto-non-2-ulopyranosonate <=> Diphosphate + CMP-3-deoxy-D-glycero-D-galacto-non-2-ulopyranosonate (R11441, EC 2.7.7.92). Catalysed by N-acylneuraminate/3-deoxy-D-glycero-D-galacto-nononate cytidylyltransferase: CMAS.
  myo-Inositol => D-Glucuronate. myo-Inositol + Oxygen <=> D-Glucuronate + H2O (R01184, EC 1.13.99.1). Catalysed by inositol oxygenase: MIOX (102576646).
  N-Acetyl-D-glucosamine => N-Acetyl-D-glucosamine 6-phosphate. ATP + N-Acetyl-D-glucosamine <=> ADP + N-Acetyl-D-glucosamine 6-phosphate (R01201, EC 2.7.1.59). Catalysed by N-acetylglucosamine kinase: NAGK (102567348).
  UDP-glucose <=> UDP-alpha-D-galactose (R00291, EC 5.1.3.2). Catalysed by UDP-glucose 4-epimerase: GALE (102572330).
  alpha-D-Glucose 6-phosphate <=> D-Fructose 6-phosphate (R13199, EC 5.3.1.9). Catalysed by glucose-6-phosphate isomerase: GPI (102557823).
  D-Fructose => D-Fructose 6-phosphate. ATP + D-Fructose <=> ADP + D-Fructose 6-phosphate (R00760, EC 2.7.1.1). Catalysed by hexokinase: 102564916, HK1, HK3, HKDC1.
  D-Glucosamine => D-Glucosamine 6-phosphate. ATP + D-Glucosamine <=> ADP + D-Glucosamine 6-phosphate (R01961, EC 2.7.1.1). Catalysed by hexokinase: 102564916, HK1, HK3, HKDC1.
  N-Acetyl-D-galactosamine => N-Acetyl-alpha-D-galactosamine 1-phosphate. N-Acetyl-D-galactosamine + ATP <=> N-Acetyl-alpha-D-galactosamine 1-phosphate + ADP (R08967, EC 2.7.1.157). Catalysed by N-acetylgalactosamine kinase: GALK2 (102566502).

This pathway is Biosynthesis of nucleotide sugars - Alligator mississippiensis (American alligator).
KEGG pathway amj01250
Class: Pathway map

[Modules complete in this genome]
  UDP-Glc biosynthesis, Glc => UDP-Glc (M00549)
  UDP-Gal biosynthesis, Gal => UDP-Gal (M00554)
  UDP-GlcNAc biosynthesis, eukaryotes, Fru-6P => UDP-GlcNAc (M00892)
  CMP-Neu5Ac/Neu5Gc biosynthesis, animals, UDP-GlcNAc => CMP-Neu5Ac => CMP-Neu5Gc (M00955)
  GDP-L-Fuc biosynthesis, GDP-Man => GDP-L-Fuc (M01016)
  UDP-GlcNAc biosynthesis, GlcNAc => UDP-GlcNAc (M01003)
  GDP-Man biosynthesis, Man => GDP-Man (M01015)
  GDP-L-Fuc biosynthesis, L-Fuc => GDP-L-Fuc (M01001)
  GDP-Man biosynthesis, Fru-6P => GDP-Man (M01000)
